One subsystem of AGORA2 Acinetobacter baumannii OIFC189, a genome-scale metabolic model of Acinetobacter baumannii OIFC189, version 2.01: 3 reactions and 4 genes.

1. D-Fructose 1-Phosphate D-Glyceraldehyde-3-Phosphate-Lyase, EC 4.1.2.13
   D-Fructose 1-phosphate <-> Dihydroxyacetone phosphate + D-Glyceraldehyde  (cytosol)
   Genes: ACIN5189_RS07815
   Rhea 30854; KEGG R02568; MetaNetX MNXR99460

2. Phosphomannomutase, EC 5.4.2.8
   D-Mannose 1-phosphate <-> D-Mannose 6-phosphate  (cytosol)
   Genes: ACIN5189_RS22350 or ACIN5189_RS18485
   Rhea 11143; KEGG R01818; MetaNetX MNXR101729

3. Mannose-6-Phosphate Isomerase, EC 5.3.1.8
   D-Mannose 6-phosphate <-> D-Fructose 6-phosphate  (cytosol)
   Genes: ACIN5189_RS22670
   KEGG R01819; MetaNetX MNXR101382

Subsystem: Fructose and mannose metabolism